Exchange and demand reactions in an organism or community that the file does not name
Subsystem of TparvaMuguga (maureencarey/paradigm), a genome-scale metabolic model of an organism or community that the file does not name. It holds 126 reactions.

Boundary reactions, cytosol, both ways: lipid.
Boundary reactions, extracellular space, both ways: L-Arabinose; Copper; L-Cysteine; Dodecanoate (n-C12:0); Iron (Fe3+); Hydrogen peroxide; Myo-Inositol; Potassium; Sodium; Protoheme C34H30FeN4O4; Putrescine; L-Threonine; Tetradecanoate (n-C14:0); Urea; Zinc; Acetate; H+; Citrate; Cold adapted KDO(2)-lipid (A); Reduced glutathione; L-Isoleucine; Magnesium; Manganese; Octadecenoate (n-C18:1); Phosphate; KDO(2)-lipid IV(A); 2-Oxoglutarate; H2O; Hexadecanoate (n-C16:0); Hexadecenoate (n-C16:1); Octadecanoate (n-C18:0); Glycerol; O2; L-Proline; D-Ribose; D-Fructose; D-Glucose; Iron; Calcium; Fumarate; D-Galactose; L-Malate; Fe2+; Taurocholic acid; L-Alanine; Formate; Glycine betaine; L-Leucine; D-Mannose; Succinate; L-Valine; Nickel; Phosphatidylethanolamine (18:0/18:2(9Z,12Z)); Phosphatidylethanolamine (18:1(11Z)/18:2(9Z,12Z)); Phosphatidylethanolamine (18:1(11Z)/18:3(5Z,9Z,12Z)); Phosphatidylethanolamine (18:1(9Z)/18:1(9Z)); Phosphatidylethanolamine (18:1(9Z)/18:4(5Z,9Z,12Z,15Z)); Phosphatidylglycerophosphate (1-(11Z)-octadecenoyl,2-hexadecanoyl, 18:1(11Z)/16:0); R Acetoin; Decanoate (n-C10:0); Hexanoate (n-C6:0); Core oligosaccharide lipid A; KDO(2)-lipid (A); Octanoate (n-C8:0); Nitrite; 1-Phosphatidyl-D-myo-inositol (1-(9Z)-octadecenoyl,2-hexadecanoyl, 18:1(9Z)/16:0); Phosphatidylethanolamine (18:0/18:1(9Z)); Phosphatidylethanolamine (18:1(9Z)/18:2(9Z,12Z)); Phosphatidylglycerol (1-(11Z)-octadecenoyl,2-hexadecanoyl, 18:1(11Z)/16:0); Phosphatidylglycerol (1-(9Z)-octadecenoyl,2-hexadecanoyl, 18:1(9Z)/16:0); Phosphatidylglycerophosphate (1-(9Z)-octadecenoyl,2-hexadecanoyl, 18:1(9Z)/16:0); Cob II alamin C62H88CoN13O14P; Ferrichrome C24H38FeN9O11; Oxidized glutathione; Tetradecenoate (n-C14:1); D-Allose; Co2+; Phosphatidylethanolamine (18:0/18:3(5Z,9Z,12Z)); Phosphatidylethanolamine (18:0/18:4(5Z,9Z,12Z,15Z)); Phosphatidylethanolamine (18:1(11Z)/18:1(9Z)); Phosphatidylethanolamine (18:1(11Z)/18:4(5Z,9Z,12Z,15Z)); Phosphatidylethanolamine (18:2(9Z,12Z)/18:3(5Z,9Z,12Z)); Chitobiose; 1-Phosphatidyl-D-myo-inositol (1-(11Z)-octadecenoyl,2-hexadecanoyl, 18:1(11Z)/16:0); Phosphatidylethanolamine (18:1(9Z)/18:3(5Z,9Z,12Z)); Ferricytochrome c6; Ferrocytochrome c6; 1,2-ditetradec-7-enoyl-sn-glycerol 3-phosphate; Phosphatidylethanolamine (dioctadec-11-enoyl, n-C18:1); 1,2-ditetradecanoyl-sn-glycerol 3-phosphate; 1,2-dihexadecanoyl-sn-glycerol 3-phosphate; Phosphatidylethanolamine (ditetradecanoyl, n-C14:0); Phosphatidylethanolamine (dihexadecanoyl, n-C16:0); Phosphatidylethanolamine (dihexadec-9enoyl, n-C16:1); Phosphatidylglycerol (dihexadecanoyl, n-C16:0); Phosphatidylglycerol (didodecanoyl, n-C12:0); Phosphatidylglycerophosphate (didodecanoyl, n-C12:0); Phosphatidylglycerol (ditetradecanoyl, n-C14:0); Phosphatidylglycerophosphate (ditetradec-7-enoyl, n-C14:1); Phosphatidylglycerol (dioctadec-11-enoyl, n-C18:1); Cardiolipin (tetratetradec-7-enoyl, n-C14:1); Phosphatidylglycerol (ditetradec-7-enoyl, n-C14:1); Phosphatidylglycerophosphate (dihexadec-9-enoyl, n-C16:1); Phosphatidylglycerophosphate (dioctadecanoyl, n-C18:0); 1,2-dihexadec-9-enoyl-sn-glycerol 3-phosphate; Phosphatidylethanolamine (ditetradec-7-enoyl, n-C14:1); Phosphatidylglycerol (dihexadec-9-enoyl, n-C16:1); Phosphatidylglycerophosphate (dihexadecanoyl, n-C16:0); Phosphatidylglycerophosphate (dioctadec-11-enoyl, n-C18:1); Phosphatidylglycerol (dioctadecanoyl, n-C18:0); Phosphatidylglycerophosphate (ditetradecanoyl, n-C14:0); Protein disulfide isomerase II (oxidized); Protein disulfide isomerase II (reduced); Periplasmic disulfide isomerase/thiol-disulphide oxidase (oxidized); Periplasmic disulfide isomerase/thiol-disulphide oxidase (reduced); Heptosyl-glucosyl-heptosyl-heptosyl-kdo2-lipidA; Heptosyl-glucosyl-heptosyl-heptosyl-kdo2-lipidA (glucosediamine); Plastocyanin(Cu2+); Plastocyanin(Cu+); 1,2-didodecanoyl-sn-glycerol 3-phosphate; 1,2-dioctadecanoyl-sn-glycerol 3-phosphate; 1,2-dioctadec-11-enoyl-sn-glycerol 3-phosphate; Phosphatidylethanolamine (didodecanoyl, n-C12:0); Phosphatidylethanolamine (dioctadecanoyl, n-C18:0).
Boundary reactions, extracellular, both ways: protein.